A KEGG organism pathway
Organism: Methylocapsa sp. D3K7 (Prokaryotes > Bacteria > Alphaproteobacteria > Methylocapsa) (part 1 of 2)
Derived from the reference map by orthology, which does not show that the pathway is active here.

Reaction sequence 1:
Step 1: beta-D-Glucose 6-phosphate <=> D-Glucono-1,5-lactone 6-phosphate. beta-D-Glucose 6-phosphate + NADP+ <=> D-Glucono-1,5-lactone 6-phosphate + NADPH + H+ (R02736, EC 1.1.1.363, 1.1.1.49). Catalysed by glucose-6-phosphate 1-dehydrogenase: zwf (QEV83_00400), zwf (QEV83_05545), zwf (QEV83_09890). Alternatively: beta-D-Glucose 6-phosphate + NAD+ <=> D-Glucono-1,5-lactone 6-phosphate + NADH + H+ (R10907, EC 1.1.1.363). Catalysed by glucose-6-phosphate 1-dehydrogenase: zwf.
Step 2: D-Glucono-1,5-lactone 6-phosphate <=> 6-Phospho-D-gluconate. D-Glucono-1,5-lactone 6-phosphate + H2O <=> 6-Phospho-D-gluconate (R02035, EC 3.1.1.31). Catalysed by 6-phosphogluconolactonase: pgl (QEV83_07480).
Step 3: 6-Phospho-D-gluconate <=> D-Ribulose 5-phosphate. 6-Phospho-D-gluconate + NADP+ <=> D-Ribulose 5-phosphate + CO2 + NADPH + H+ (R01528, EC 1.1.1.44). Catalysed by 6-phosphogluconate dehydrogenase: gnd (QEV83_05550), gnd (QEV83_07485). Alternatively: 6-Phospho-D-gluconate + NAD+ <=> D-Ribulose 5-phosphate + CO2 + NADH + H+ (R10221, EC 1.1.1.343). Catalysed by 6-phosphogluconate dehydrogenase: gnd.
Step 4: D-Ribulose 5-phosphate <=> D-Xylulose 5-phosphate (R01529, EC 5.1.3.1). Catalysed by ribulose-phosphate 3-epimerase: rpe (QEV83_05275).
Step 5: From the product of step 3: D-Ribulose 5-phosphate <=> D-Ribose 5-phosphate. D-Ribose 5-phosphate <=> D-Ribulose 5-phosphate (R01056, EC 5.3.1.6). Catalysed by ribose 5-phosphate isomerase A: rpiA (QEV83_11825).
Step 6: D-Ribose 5-phosphate + D-Xylulose 5-phosphate <=> Sedoheptulose 7-phosphate + D-Glyceraldehyde 3-phosphate. Sedoheptulose 7-phosphate + D-Glyceraldehyde 3-phosphate <=> D-Ribose 5-phosphate + D-Xylulose 5-phosphate (R01641, EC 2.2.1.1). Catalysed by transketolase: tkt (QEV83_09570).
Step 7: Sedoheptulose 7-phosphate + D-Glyceraldehyde 3-phosphate <=> D-Erythrose 4-phosphate + D-Fructose 6-phosphate (R08575, EC 2.2.1.2). Catalysed by transaldolase: tal (QEV83_15175).
Step 8: D-Erythrose 4-phosphate + D-Xylulose 5-phosphate <=> D-Fructose 6-phosphate + D-Glyceraldehyde 3-phosphate. D-Fructose 6-phosphate + D-Glyceraldehyde 3-phosphate <=> D-Erythrose 4-phosphate + D-Xylulose 5-phosphate (R01067, EC 2.2.1.1). Catalysed by transketolase: tkt.
Step 9: D-Fructose 6-phosphate <=> alpha-D-Glucose 6-phosphate. alpha-D-Glucose 6-phosphate <=> D-Fructose 6-phosphate (R13199, EC 5.3.1.9). Catalysed by glucose-6-phosphate isomerase: pgi (QEV83_09895).
Step 10: alpha-D-Glucose 6-phosphate <=> beta-D-Glucose 6-phosphate (R02739, EC 5.3.1.9). Catalysed by glucose-6-phosphate isomerase: pgi.

Reaction sequence 2:
Step 1: Glycine <=> L-Serine. 5,10-Methylenetetrahydrofolate + Glycine + H2O <=> Tetrahydrofolate + L-Serine (R00945, EC 2.1.2.1). Catalysed by glycine hydroxymethyltransferase: glyA (QEV83_00070).
Step 2: L-Serine <=> Hydroxypyruvate. L-Serine + Glyoxylate <=> Hydroxypyruvate + Glycine (R00588, EC 2.6.1.45). Catalysed by alanine-glyoxylate transaminase / serine-glyoxylate transaminase / serine-pyruvate transaminase: QEV83_04565.
Step 3: Hydroxypyruvate <=> D-Glycerate. D-Glycerate + NAD+ <=> Hydroxypyruvate + NADH + H+ (R01388, EC 1.1.1.26, 1.1.1.29). Catalysed by glyoxylate reductase: QEV83_10020; glycerate dehydrogenase: QEV83_04570.
Step 4: D-Glycerate <=> 2-Phospho-D-glycerate. D-Glycerate + ATP <=> 2-Phospho-D-glycerate + ADP (R08572, EC 2.7.1.165). Catalysed by glycerate 2-kinase: QEV83_04560.
Step 5: 2-Phospho-D-glycerate <=> Phosphoenolpyruvate. 2-Phospho-D-glycerate <=> Phosphoenolpyruvate + H2O (R00658, EC 4.2.1.11). Catalysed by enolase 1/2/3: eno (QEV83_19400).
Step 6: Phosphoenolpyruvate <=> Oxaloacetate. Orthophosphate + Oxaloacetate <=> H2O + Phosphoenolpyruvate + CO2 (R00345, EC 4.1.1.31). Catalysed by phosphoenolpyruvate carboxylase: ppc (QEV83_00365), QEV83_04545.
Step 7: Oxaloacetate <=> (S)-Malate. (S)-Malate + NAD+ <=> Oxaloacetate + NADH + H+ (R00342, EC 1.1.1.37). Catalysed by malate dehydrogenase: mdh (QEV83_10045).
Step 8: (S)-Malate <=> L-Malyl-CoA. ATP + (S)-Malate + CoA <=> ADP + Orthophosphate + L-Malyl-CoA (R01256, EC 6.2.1.9). Catalysed by malate-CoA ligase subunit alpha: sucD (QEV83_04550); malate-CoA ligase subunit beta: QEV83_04555.
Step 9: L-Malyl-CoA <=> Glyoxylate. L-Malyl-CoA <=> Acetyl-CoA + Glyoxylate (R00473, EC 4.1.3.24). Catalysed by malyl-CoA/(S)-citramalyl-CoA lyase: QEV83_04540.
Step 10: Glyoxylate <=> Glycine. Reaction R00588 (QEV83_04565), as in step 2 of reaction sequence 2.

Reaction sequence 3:
Step 1: beta-D-Glucose 6-phosphate <=> D-Glucono-1,5-lactone 6-phosphate. Reaction R02736 (zwf), as in step 1 of reaction sequence 1.
Step 2: D-Glucono-1,5-lactone 6-phosphate <=> 6-Phospho-D-gluconate. Reaction R02035 (pgl), as in step 2 of reaction sequence 1.
Step 3: 6-Phospho-D-gluconate <=> 2-Dehydro-3-deoxy-6-phospho-D-gluconate. 6-Phospho-D-gluconate <=> 2-Dehydro-3-deoxy-6-phospho-D-gluconate + H2O (R02036, EC 4.2.1.12). Catalysed by phosphogluconate dehydratase: edd (QEV83_00405).
Step 4: 2-Dehydro-3-deoxy-6-phospho-D-gluconate <=> D-Glyceraldehyde 3-phosphate + Pyruvate (R05605, EC 4.1.2.14). Catalysed by 2-dehydro-3-deoxyphosphogluconate aldolase / (4S)-4-hydroxy-2-oxoglutarate aldolase: eda (QEV83_00410).

Reaction sequence 4:
Step 1: Sulfate <=> Adenylyl sulfate. ATP + Sulfate <=> Diphosphate + Adenylyl sulfate (R00529, EC 2.7.7.4). Catalysed by bifunctional enzyme CysN/CysC: cysN (QEV83_03690); sulfate adenylyltransferase subunit 2: cysD (QEV83_03695).
Step 2: Adenylyl sulfate <=> 3'-Phosphoadenylyl sulfate. ATP + Adenylyl sulfate <=> ADP + 3'-Phosphoadenylyl sulfate (R00509, EC 2.7.1.25). Catalysed by bifunctional enzyme CysN/CysC: cysN.
Step 3: 3'-Phosphoadenylyl sulfate <=> Sulfite. Thioredoxin + 3'-Phosphoadenylyl sulfate <=> Thioredoxin disulfide + Sulfite + Adenosine 3',5'-bisphosphate (R02021, EC 1.8.4.8). Catalysed by phosphoadenosine phosphosulfate reductase: QEV83_14880.
Step 4: Sulfite <=> Hydrogen sulfide. Hydrogen sulfide + 3 NADP+ + 3 H2O <=> Sulfite + 3 NADPH + 3 H+ (R00858, EC 1.8.1.2). Catalysed by sulfite reductase (NADPH) flavoprotein alpha-component: QEV83_06360; sulfite reductase (NADPH) hemoprotein beta-component: QEV83_14875.

Reaction sequence 5:
Step 1: Nitrate <=> Nitrite. Nitrite + Acceptor + H2O <=> Nitrate + Reduced acceptor (R00798, EC 1.7.99.-). Catalysed by assimilatory nitrate reductase catalytic subunit: QEV83_06365.
Step 2: Nitrite <=> Ammonia. Ammonia + 2 H2O + 6 Oxidized ferredoxin <=> Nitrite + 6 Reduced ferredoxin + 6 H+ (R00790, EC 1.7.7.1). Catalysed by ferredoxin-nitrite reductase: QEV83_06355. Alternatively: Ammonia + 3 NAD+ + 2 H2O <=> Nitrite + 3 NADH + 3 H+ (R00787, EC 1.7.1.4). Catalysed by nitrite reductase [NAD(P)H] large subunit: QEV83_06350. Alternatively: Ammonia + 3 NADP+ + 2 H2O <=> Nitrite + 3 NADPH + 3 H+ (R00789, EC 1.7.1.4). Catalysed by nitrite reductase [NAD(P)H] large subunit: QEV83_06350.

Reaction sequence 6:
Step 1: Acetyl-CoA <=> Acetyl phosphate. Acetyl-CoA + Orthophosphate <=> CoA + Acetyl phosphate (R00230, EC 2.3.1.8). Catalysed by phosphate acetyltransferase: QEV83_08310, QEV83_11020.
Step 2: Acetyl phosphate <=> Acetate. ATP + Acetate <=> ADP + Acetyl phosphate (R00315, EC 2.7.2.1). Catalysed by acetate kinase: QEV83_08315, QEV83_11015.

Reaction sequence 7:
Step 1: Methane <=> Methanol. Methane + Hydroquinone + Oxygen <=> Methanol + Quinone + H2O (R09518, EC 1.14.18.3). Catalysed by methane monooxygenase subunit A: amoA (QEV83_09615); methane/ammonia monooxygenase subunit B: amoB (QEV83_09610); methane/ammonia monooxygenase subunit C: amoC (QEV83_01610), amoC (QEV83_03090), amoC (QEV83_05850), amoC (QEV83_09620).
Step 2: Methanol <=> Formaldehyde. Methanol + 2 Ferricytochrome cL <=> Formaldehyde + 2 Ferrocytochrome cL + 2 H+ (R01146, EC 1.1.2.10, 1.1.2.7). Catalysed by methanol dehydrogenase (cytochrome c) subunit 1: QEV83_08155; methanol dehydrogenase (cytochrome c) subunit 2: QEV83_08170; lanthanide-dependent methanol dehydrogenase: QEV83_18970.

Reaction sequence 8:
Step 1: (S)-Malate <=> Pyruvate + CO2. (S)-Malate + NADP+ <=> Pyruvate + CO2 + NADPH + H+ (R00216, EC 1.1.1.40). Catalysed by malate dehydrogenase (oxaloacetate-decarboxylating)(NADP+): QEV83_15750.
Step 2: Pyruvate <=> Phosphoenolpyruvate. ATP + Pyruvate + Orthophosphate <=> AMP + Phosphoenolpyruvate + Diphosphate (R00206, EC 2.7.9.1). Catalysed by pyruvate, orthophosphate dikinase: ppdK (QEV83_04775).

Reaction sequence 9 (genes listed for only part of it):
Step 1: CO2 + D-Ribulose 1,5-bisphosphate <=> 3-Phospho-D-glycerate. Reaction R00024. No gene is listed for this step.
Step 2: 3-Phospho-D-glycerate <=> 3-Phospho-D-glyceroyl phosphate. ATP + 3-Phospho-D-glycerate <=> ADP + 3-Phospho-D-glyceroyl phosphate (R01512, EC 2.7.2.3). Catalysed by phosphoglycerate kinase: QEV83_09580.
Step 3: 3-Phospho-D-glyceroyl phosphate <=> D-Glyceraldehyde 3-phosphate. D-Glyceraldehyde 3-phosphate + Orthophosphate + NAD+ <=> 3-Phospho-D-glyceroyl phosphate + NADH + H+ (R01061, EC 1.2.1.12). Catalysed by glyceraldehyde 3-phosphate dehydrogenase (phosphorylating): gap (QEV83_09575).
Step 4: D-Glyceraldehyde 3-phosphate <=> Glycerone phosphate (R01015, EC 5.3.1.1). Catalysed by triosephosphate isomerase (TIM): tpiA (QEV83_14080).
Step 5: D-Glyceraldehyde 3-phosphate + Glycerone phosphate <=> D-Fructose 1,6-bisphosphate. D-Fructose 1,6-bisphosphate <=> Glycerone phosphate + D-Glyceraldehyde 3-phosphate (R01068, EC 4.1.2.13). Catalysed by fructose-bisphosphate aldolase, class II: fba (QEV83_05280).
Step 6: D-Fructose 1,6-bisphosphate <=> D-Fructose 6-phosphate. D-Fructose 1,6-bisphosphate + H2O <=> D-Fructose 6-phosphate + Orthophosphate (R00762, EC 3.1.3.11). Catalysed by fructose-1,6-bisphosphatase I: QEV83_05290.
Step 7: D-Fructose 6-phosphate + D-Glyceraldehyde 3-phosphate <=> D-Erythrose 4-phosphate + D-Xylulose 5-phosphate. Reaction R01067 (tkt), as in step 8 of reaction sequence 1.
Step 8: D-Erythrose 4-phosphate + Glycerone phosphate <=> Sedoheptulose 1,7-bisphosphate. Sedoheptulose 1,7-bisphosphate <=> Glycerone phosphate + D-Erythrose 4-phosphate (R01829, EC 4.1.2.13). Catalysed by fructose-bisphosphate aldolase, class II: fba.
Step 9: From the product of step 7: D-Erythrose 4-phosphate + D-Fructose 6-phosphate <=> Sedoheptulose 7-phosphate + D-Glyceraldehyde 3-phosphate. Reaction R08575 (tal), as in step 7 of reaction sequence 1.
Step 10: From the product of step 8: Sedoheptulose 1,7-bisphosphate <=> Sedoheptulose 7-phosphate. Reaction R01845. No gene is listed for this step.
Step 11: Sedoheptulose 7-phosphate + D-Glyceraldehyde 3-phosphate <=> D-Ribose 5-phosphate + D-Xylulose 5-phosphate. Reaction R01641 (tkt), as in step 6 of reaction sequence 1.
Step 12: D-Ribose 5-phosphate <=> D-Ribulose 5-phosphate. Reaction R01056 (rpiA), as in step 5 of reaction sequence 1.
Step 13: From the product of step 11: D-Xylulose 5-phosphate <=> D-Ribulose 5-phosphate. Reaction R01529 (rpe), as in step 4 of reaction sequence 1.
Step 14: D-Ribulose 5-phosphate <=> D-Ribulose 1,5-bisphosphate. ATP + D-Ribulose 5-phosphate <=> ADP + D-Ribulose 1,5-bisphosphate (R01523, EC 2.7.1.19). Catalysed by phosphoribulokinase: QEV83_05285.

Reaction sequence 10 (genes listed for only part of it):
Step 1: Acetyl-CoA <=> Pyruvate. Reaction R01196 or R10866. No gene is listed for this step.
Step 2: Pyruvate <=> Phosphoenolpyruvate. Reaction R00206 (ppdK), as in step 2 of reaction sequence 8.
Step 3: Phosphoenolpyruvate <=> Oxaloacetate. Reaction R00345 (ppc, QEV83_04545), as in step 6 of reaction sequence 2.
  Alternative to steps 2-3: Pyruvate <=> Oxaloacetate. ATP + Pyruvate + HCO3- <=> ADP + Orthophosphate + Oxaloacetate (R00344, EC 6.4.1.1). Catalysed by pyruvate carboxylase: pyc (QEV83_06270).
Step 4: Oxaloacetate <=> (S)-Malate. Reaction R00342 (mdh), as in step 7 of reaction sequence 2.
Step 5: (S)-Malate <=> Fumarate. (S)-Malate <=> Fumarate + H2O (R01082, EC 4.2.1.2). Catalysed by fumarate hydratase, class I: QEV83_11610; fumarate hydratase, class II: fumC (QEV83_15325).
Step 6: Fumarate <=> Succinate. Quinone + Succinate <=> Hydroquinone + Fumarate (R02164, EC 1.3.5.1). Catalysed by succinate dehydrogenase flavoprotein subunit: sdhA (QEV83_03550); succinate dehydrogenase iron-sulfur subunit: QEV83_03545; succinate dehydrogenase cytochrome b subunit: sdhC (QEV83_03560); succinate dehydrogenase membrane anchor subunit: sdhD (QEV83_03555).
Step 7: Succinate <=> Succinyl-CoA. ATP + Succinate + CoA <=> ADP + Orthophosphate + Succinyl-CoA (R00405, EC 6.2.1.5). Catalysed by succinyl-CoA synthetase alpha subunit: sucD (QEV83_10055); succinyl-CoA synthetase beta subunit: sucC (QEV83_10050).
Step 8: Succinyl-CoA <=> 2-Oxoglutarate. Reaction R01197. No gene is listed for this step.
Step 9: 2-Oxoglutarate <=> Isocitrate. Isocitrate + NADP+ <=> 2-Oxoglutarate + CO2 + NADPH + H+ (R00267, EC 1.1.1.42). Catalysed by isocitrate dehydrogenase: QEV83_17600.
Step 10: Isocitrate <=> cis-Aconitate. Isocitrate <=> cis-Aconitate + H2O (R01900, EC 4.2.1.3). Catalysed by aconitate hydratase: acnA (QEV83_14025).
Step 11: cis-Aconitate <=> Citrate. Citrate <=> cis-Aconitate + H2O (R01325, EC 4.2.1.3). Catalysed by aconitate hydratase: acnA.
Step 12: Citrate <=> (3S)-Citryl-CoA. Reaction R01322. No gene is listed for this step.
Step 13: (3S)-Citryl-CoA <=> Oxaloacetate + Acetyl-CoA. Reaction R00354. No gene is listed for this step.

Reaction sequence 11 (genes listed for only part of it):
Step 1: Acetyl-CoA <=> Acetoacetyl-CoA. 2 Acetyl-CoA <=> CoA + Acetoacetyl-CoA (R00238, EC 2.3.1.9). Catalysed by acetyl-CoA C-acetyltransferase: QEV83_07640, QEV83_14750, QEV83_17270.
Step 2: Acetoacetyl-CoA <=> (R)-3-Hydroxybutanoyl-CoA. (R)-3-Hydroxybutanoyl-CoA + NADP+ <=> Acetoacetyl-CoA + NADPH + H+ (R01977, EC 1.1.1.36). Catalysed by acetoacetyl-CoA reductase: phbB (QEV83_08700), phbB (QEV83_11040), phbB (QEV83_14745).
Step 3: (R)-3-Hydroxybutanoyl-CoA <=> Crotonoyl-CoA. Reaction R03027. No gene is listed for this step.
Step 4: Crotonoyl-CoA <=> (2S)-Ethylmalonyl-CoA. Reaction R09291. No gene is listed for this step.
Step 5: (2S)-Ethylmalonyl-CoA <=> (2R)-Ethylmalonyl-CoA (R09979, EC 5.1.99.1). Catalysed by methylmalonyl-CoA/ethylmalonyl-CoA epimerase: mce (QEV83_05960).
Step 6: (2R)-Ethylmalonyl-CoA <=> (2S)-Methylsuccinyl-CoA. Reaction R09292. No gene is listed for this step.
Step 7: (2S)-Methylsuccinyl-CoA <=> 2-Methylfumaryl-CoA. Reaction R09293. No gene is listed for this step.
Step 8: 2-Methylfumaryl-CoA <=> L-erythro-3-Methylmalyl-CoA. Reaction R05076. No gene is listed for this step.
Step 9: L-erythro-3-Methylmalyl-CoA <=> Propanoyl-CoA + Glyoxylate. Propanoyl-CoA + Glyoxylate <=> L-erythro-3-Methylmalyl-CoA (R00934, EC 4.1.3.24). Catalysed by malyl-CoA/(S)-citramalyl-CoA lyase: QEV83_04540.
Step 10: Glyoxylate <=> L-Malyl-CoA. Reaction R00473 (QEV83_04540), as in step 9 of reaction sequence 2.
Step 11: L-Malyl-CoA <=> (S)-Malate. Reaction R10612. No gene is listed for this step.
Step 12: From the product of step 9: Propanoyl-CoA <=> (S)-Methylmalonyl-CoA. ATP + Propanoyl-CoA + HCO3- <=> ADP + Orthophosphate + (S)-Methylmalonyl-CoA (R01859, EC 6.4.1.3). Catalysed by propionyl-CoA carboxylase alpha subunit: QEV83_19210; propionyl-CoA carboxylase beta subunit: QEV83_19195.
Step 13: (S)-Methylmalonyl-CoA <=> (R)-Methylmalonyl-CoA. (R)-Methylmalonyl-CoA <=> (S)-Methylmalonyl-CoA (R02765, EC 5.1.99.1). Catalysed by methylmalonyl-CoA/ethylmalonyl-CoA epimerase: mce.
Step 14: (R)-Methylmalonyl-CoA <=> Succinyl-CoA (R00833, EC 5.4.99.2). Catalysed by methylmalonyl-CoA mutase: scpA (QEV83_13295), QEV83_13305.

Reaction sequence 12 (genes listed for only part of it):
Step 1: L-Aspartate <=> 4-Phospho-L-aspartate. ATP + L-Aspartate <=> ADP + 4-Phospho-L-aspartate (R00480, EC 2.7.2.4). Catalysed by aspartate kinase: QEV83_02365.
Step 2: 4-Phospho-L-aspartate <=> L-Aspartate 4-semialdehyde. L-Aspartate 4-semialdehyde + Orthophosphate + NADP+ <=> 4-Phospho-L-aspartate + NADPH + H+ (R02291, EC 1.2.1.11). Catalysed by aspartate-semialdehyde dehydrogenase: QEV83_11660.
Step 3: L-Aspartate 4-semialdehyde <=> L-2,4-Diaminobutanoate. L-Glutamate + L-Aspartate 4-semialdehyde <=> 2-Oxoglutarate + L-2,4-Diaminobutanoate (R06977, EC 2.6.1.76). Catalysed by diaminobutyrate-2-oxoglutarate transaminase: QEV83_05480.
Step 4: L-2,4-Diaminobutanoate <=> N(gamma)-Acetyldiaminobutyrate. Reaction R06978. No gene is listed for this step.
Step 5: N(gamma)-Acetyldiaminobutyrate <=> Ectoine. Reaction R06979. No gene is listed for this step.

Further reactions:
  Acetyl-CoA <=> Malonyl-CoA. ATP + Acetyl-CoA + HCO3- <=> ADP + Orthophosphate + Malonyl-CoA (R00742, EC 6.4.1.2). Catalysed by acetyl-CoA carboxylase, biotin carboxylase subunit: accC (QEV83_19350); acetyl-CoA carboxylase carboxyl transferase subunit alpha: QEV83_15605; acetyl-CoA carboxylase carboxyl transferase subunit beta: accD (QEV83_16765); acetyl-CoA carboxylase biotin carboxyl carrier protein: QEV83_19345.
  3-Hydroxypropionyl-CoA <=> Propenoyl-CoA. 3-Hydroxypropionyl-CoA <=> Propenoyl-CoA + H2O (R03045, EC 4.2.1.17). Catalysed by 3-hydroxyacyl-CoA dehydrogenase / enoyl-CoA hydratase / 3-hydroxybutyryl-CoA epimerase: QEV83_17260; 3-hydroxyacyl-CoA dehydrogenase / enoyl-CoA hydratase / 3-hydroxybutyryl-CoA epimerase / enoyl-CoA isomerase: fadB (QEV83_07705).
  (3S)-Citramalyl-CoA <=> Acetyl-CoA + Pyruvate (R00237, EC 4.1.3.25). Catalysed by malyl-CoA/(S)-citramalyl-CoA lyase: QEV83_04540.
  Crotonoyl-CoA <=> (S)-3-Hydroxybutanoyl-CoA. (S)-3-Hydroxybutanoyl-CoA <=> Crotonoyl-CoA + H2O (R03026, EC 4.2.1.17). Catalysed by 3-hydroxyacyl-CoA dehydrogenase / enoyl-CoA hydratase / 3-hydroxybutyryl-CoA epimerase: QEV83_17260; 3-hydroxyacyl-CoA dehydrogenase / enoyl-CoA hydratase / 3-hydroxybutyryl-CoA epimerase / enoyl-CoA isomerase: fadB.
  (S)-3-Hydroxybutanoyl-CoA <=> Acetoacetyl-CoA. (S)-3-Hydroxybutanoyl-CoA + NAD+ <=> Acetoacetyl-CoA + NADH + H+ (R01975, EC 1.1.1.35). Catalysed by 3-hydroxyacyl-CoA dehydrogenase / enoyl-CoA hydratase / 3-hydroxybutyryl-CoA epimerase: QEV83_17260; 3-hydroxyacyl-CoA dehydrogenase / enoyl-CoA hydratase / 3-hydroxybutyryl-CoA epimerase / enoyl-CoA isomerase: fadB.
  Oxaloacetate + Acetyl-CoA <=> Citrate. Citrate + CoA <=> Acetyl-CoA + H2O + Oxaloacetate (R00351, EC 2.3.3.1). Catalysed by citrate synthase: gltA (QEV83_11985).
  Isocitrate <=> Oxalosuccinate. Isocitrate + NADP+ <=> Oxalosuccinate + NADPH + H+ (R01899, EC 1.1.1.42). Catalysed by isocitrate dehydrogenase: QEV83_17600.
  Oxalosuccinate <=> 2-Oxoglutarate. Oxalosuccinate <=> 2-Oxoglutarate + CO2 (R00268, EC 1.1.1.42). Catalysed by isocitrate dehydrogenase: QEV83_17600.
  2-Oxoglutarate <=> L-Glutamate. L-Glutamate + NADP+ + H2O <=> 2-Oxoglutarate + Ammonia + NADPH + H+ (R00248, EC 1.4.1.13). Catalysed by glutamate synthase (NADPH) small chain: QEV83_15790.
  (S)-2-Hydroxyglutarate <=> 2-Oxoglutarate. (S)-2-Hydroxyglutarate + Quinone <=> 2-Oxoglutarate + Hydroquinone (R12217, EC 1.1.5.13). Catalysed by (S)-2-hydroxyglutarate dehydrogenase: lhgO (QEV83_02430).
  Glutaryl-CoA <=> Crotonoyl-CoA. Glutaryl-CoA + Electron-transferring flavoprotein <=> Crotonoyl-CoA + Reduced electron-transferring flavoprotein + CO2 (R02488, EC 1.3.8.6). Catalysed by glutaryl-CoA dehydrogenase: QEV83_01080, QEV83_02175.
  5-Carboxy-2-pentenoyl-CoA <=> (3S)-3-Hydroxyadipyl-CoA. 5-Carboxy-2-pentenoyl-CoA + H2O <=> (3S)-3-Hydroxyadipyl-CoA (R06942, EC 4.2.1.17). Catalysed by 3-hydroxyacyl-CoA dehydrogenase / enoyl-CoA hydratase / 3-hydroxybutyryl-CoA epimerase: QEV83_17260; 3-hydroxyacyl-CoA dehydrogenase / enoyl-CoA hydratase / 3-hydroxybutyryl-CoA epimerase / enoyl-CoA isomerase: fadB.
  (3S)-3-Hydroxyadipyl-CoA <=> 3-Oxoadipyl-CoA. (3S)-3-Hydroxyadipyl-CoA + NAD+ <=> 3-Oxoadipyl-CoA + NADH + H+ (R06941, EC 1.1.1.157, 1.1.1.35). Catalysed by 3-hydroxybutyryl-CoA dehydrogenase: QEV83_13625; 3-hydroxyacyl-CoA dehydrogenase / enoyl-CoA hydratase / 3-hydroxybutyryl-CoA epimerase: QEV83_17260; 3-hydroxyacyl-CoA dehydrogenase / enoyl-CoA hydratase / 3-hydroxybutyryl-CoA epimerase / enoyl-CoA isomerase: fadB.
  CO2 <=> Formylmethanofuran. Formylmethanofuran + 2 Oxidized ferredoxin + H2O <=> Methanofuran + 2 Reduced ferredoxin + CO2 + 2 H+ (R03015, EC 1.2.7.12). Catalysed by formylmethanofuran dehydrogenase subunit A: QEV83_11695; formylmethanofuran dehydrogenase subunit B: QEV83_11700; formylmethanofuran dehydrogenase subunit C: QEV83_11685.
  Formylmethanofuran <=> 5-Formyl-5,6,7,8-tetrahydromethanopterin. Formylmethanofuran + 5,6,7,8-Tetrahydromethanopterin <=> Methanofuran + 5-Formyl-5,6,7,8-tetrahydromethanopterin (R03390, EC 2.3.1.101). Catalysed by formylmethanofuran--tetrahydromethanopterin N-formyltransferase: fhcD (QEV83_11690).
  5-Formyl-5,6,7,8-tetrahydromethanopterin <=> 5,10-Methenyltetrahydromethanopterin. 5,10-Methenyltetrahydromethanopterin + H2O <=> 5-Formyl-5,6,7,8-tetrahydromethanopterin + H+ (R03464, EC 3.5.4.27). Catalysed by methenyltetrahydromethanopterin cyclohydrolase: mch (QEV83_11770).
  Acetate <=> Acetyl-CoA. ATP + Acetate + CoA <=> AMP + Diphosphate + Acetyl-CoA (R00235, EC 6.2.1.1). Catalysed by acetyl-CoA synthetase: acs (QEV83_12980).
  Formate + Tetrahydrofolate <=> 10-Formyltetrahydrofolate. Tetrahydrofolate + Formate + ATP <=> ADP + Orthophosphate + 10-Formyltetrahydrofolate (R00943, EC 6.3.4.3). Catalysed by formate--tetrahydrofolate ligase: QEV83_04575.
  10-Formyltetrahydrofolate <=> 5,10-Methenyltetrahydrofolate. 5,10-Methenyltetrahydrofolate + H2O <=> 10-Formyltetrahydrofolate + H+ (R01655, EC 3.5.4.9). Catalysed by methylenetetrahydrofolate dehydrogenase (NADP+) / methenyltetrahydrofolate cyclohydrolase: folD (QEV83_17990).
  5,10-Methenyltetrahydrofolate <=> 5,10-Methylenetetrahydrofolate. 5,10-Methylenetetrahydrofolate + NADP+ <=> 5,10-Methenyltetrahydrofolate + NADPH (R01220, EC 1.5.1.5). Catalysed by methylenetetrahydrofolate/methylenetetrahydromethanopterin dehydrogenase (NADP+): QEV83_17980; methylenetetrahydrofolate dehydrogenase (NADP+) / methenyltetrahydrofolate cyclohydrolase: folD.
  5,10-Methylenetetrahydrofolate <=> 5-Methyltetrahydrofolate. 5-Methyltetrahydrofolate + NAD+ <=> 5,10-Methylenetetrahydrofolate + NADH + H+ (R07168, EC 1.5.1.54). Catalysed by methylenetetrahydrofolate reductase (NADH): metF (QEV83_18055).
  Phosphoenolpyruvate <=> (2R)-O-Phospho-3-sulfolactate. (2R)-O-Phospho-3-sulfolactate <=> Sulfite + Phosphoenolpyruvate (R07476, EC 4.4.1.19). Catalysed by phosphosulfolactate synthase: QEV83_11380.
  (2R)-3-Sulfolactate <=> 3-Sulfopyruvate. (2R)-3-Sulfolactate + NAD+ <=> 3-Sulfopyruvate + NADH + H+ (R07136, EC 1.1.1.37). Catalysed by malate dehydrogenase: mdh.
  Oxaloacetate <=> Phosphoenolpyruvate. ATP + Oxaloacetate <=> ADP + Phosphoenolpyruvate + CO2 (R00341, EC 4.1.1.49). Catalysed by phosphoenolpyruvate carboxykinase (ATP): QEV83_12940.
  2-Oxo-2,3-dihydrofuran-5-acetate <=> 3-Oxoadipate. 2-Oxo-2,3-dihydrofuran-5-acetate + H2O <=> 3-Oxoadipate (R02991, EC 3.1.1.24). Catalysed by 3-oxoadipate enol-lactonase: pcaD (QEV83_15405).
  3-(Methylthio)propanoyl-CoA <=> 3-(Methylthio)acryloyl-CoA. 3-(Methylthio)propanoyl-CoA + Acceptor <=> 3-(Methylthio)acryloyl-CoA + Reduced acceptor (R11130, EC 1.3.99.41). Catalysed by 3-(methylsulfanyl)propanoyl-CoA dehydrogenase: QEV83_01415, QEV83_17275.
  Toluene <=> Benzyl alcohol. Benzyl alcohol + 2 Oxidized ferredoxin + H2O <=> Toluene + Oxygen + 2 Reduced ferredoxin + 2 H+ (R02550, EC 1.14.15.26, 1.14.13.-). Catalysed by toluene monooxygenase system ferredoxin subunit: QEV83_13245.
  Ammonia <=> Hydroxylamine. Ammonia + Oxygen + Ubiquinol <=> Hydroxylamine + H2O + Ubiquinone (R00148, EC 1.14.99.39). Catalysed by methane/ammonia monooxygenase subunit B: amoB; methane/ammonia monooxygenase subunit C: amoC.
  Thiosulfate <=> Tetrathionate. 2 Thiosulfate + 2 Ferricytochrome c <=> Tetrathionate + 2 Ferrocytochrome c (R00029, EC 1.8.2.2). Catalysed by thiosulfate dehydrogenase: QEV83_12890.
  Thiosulfate <=> Sulfate. Thiosulfate + 5 H2O + 8 Ferricytochrome c <=> 2 Sulfate + 8 Ferrocytochrome c + 10 H+ (R10151). Catalysed by sulfur-oxidizing protein SoxY: QEV83_16460.
  (Z)-But-2-ene-1,2,3-tricarboxylate <=> (2S,3R)-3-Hydroxybutane-1,2,3-tricarboxylate. (2S,3R)-3-Hydroxybutane-1,2,3-tricarboxylate <=> (Z)-But-2-ene-1,2,3-tricarboxylate + H2O (R04425, EC 4.2.1.99). Catalysed by aconitate hydratase A / 2-methylisocitrate dehydratase: acnA.
  Acetaldehyde <=> Acetate. Acetaldehyde + NAD+ + H2O <=> Acetate + NADH + H+ (R00710, EC 1.2.1.3). Catalysed by aldehyde dehydrogenase (NAD+): QEV83_12355.
  Acetate <=> Acetyl-CoA. ATP + Acetate + CoA <=> ADP + Acetyl-CoA + Orthophosphate (R00229, EC 6.2.1.13). Catalysed by acetate---CoA ligase (ADP-forming): QEV83_11360.
  Acetaldehyde <=> Acetate. Acetaldehyde + NADP+ + H2O <=> Acetate + NADPH + H+ (R00711, EC 1.2.1.-). Catalysed by aldehyde dehydrogenase: QEV83_17665.
  Acetylene <=> Ethylene. Acetylene + Reduced ferredoxin + 2 H+ + ATP + H2O <=> Ethylene + Oxidized ferredoxin + ADP + Orthophosphate (R05496, EC 1.18.6.1). Catalysed by nitrogenase molybdenum-iron protein alpha chain: nifD (QEV83_10595); nitrogenase iron protein NifH: nifH (QEV83_10590); nitrogenase molybdenum-iron protein beta chain: nifK (QEV83_10600).
  Glycolate <=> Glyoxylate. Glycolate + Oxygen <=> Glyoxylate + Hydrogen peroxide (R00475, EC 1.1.3.15). Catalysed by glycolate dehydrogenase FAD-linked subunit: QEV83_07115; glycolate dehydrogenase FAD-binding subunit: glcE (QEV83_12190); glycolate dehydrogenase iron-sulfur subunit: glcF (QEV83_12185).
  Glycolate <=> Glyoxylate. Glycolate + Acceptor <=> Glyoxylate + Reduced acceptor (R00476, EC 1.1.99.14). Catalysed by glycolate dehydrogenase FAD-linked subunit: QEV83_07115; glycolate dehydrogenase FAD-binding subunit: glcE; glycolate dehydrogenase iron-sulfur subunit: glcF.

Name of this pathway: Microbial metabolism in diverse environments - Methylocapsa sp. D3K7
KEGG pathway medk01120
Class: Pathway map
